Miscellaneous in Escherichia coli MP021017 3
Subsystem of AGORA2 Escherichia coli MP021017 3, a genome-scale metabolic model of Escherichia coli MP021017 3, version 2.01. It holds 15 reactions and 28 genes.

1. ADP:alpha-D-aldose-1-phosphate adenylyltransferase (AAPAT)
   ADP + beta-L-Aldose 1-phosphate <-> ADP-aldose + hydrogenphosphate  (cytosol)
   Genes: WP_001090361.1

2. Amide hydrolase (AMDH)
   Amide + Water <-> R total + Ammonium  (cytosol)
   Genes: WP_001688133.1 or ECMP0210173_RS23490

3. cyclic 2,3-diphosphoglycerate synthase (CSDPGS)
   2,3-bisphosphonato-D-glycerate(5-) + ATP + proton <-> ADP + Cyclic 2,3-bisphospho-D-glycerate + hydrogenphosphate  (cytosol)
   Genes: WP_001219242.1 or ECMP0210173_RS16565

4. D-Glyceraldehyde 3-phosphate phosphatase (GLYALDPP)
   L-arginine + Glyceraldehyde 3-phosphate <-> proton + L-N2-(2-Carboxyethyl)arginine + hydrogenphosphate  (cytosol)
   Genes: ECMP0210173_RS19215 or WP_000357259.1

5. Carboxylic Acid Dissociation (H2CO3D), EC 4.2.1.1
   Carbon dioxide + Water <-> proton + Bicarbonate  (cytosol)
   Genes: ECMP0210173_RS01975 or WP_001687234.1 or ECMP0210173_RS02725 or WP_000651599.1

6. Peptidylproline Cis-Trans-Isomerase (HMR_9492), EC 5.2.1.8
   Peptidylproline-(Omega=0) <-> Peptidylproline-(Omega=180)  (cytosol)
   Genes: WP_001690110.1

7. S-Adenosyl-L-Methionine:2- (3-Carboxy-3-Aminopropyl)-L-Histidine Methyltransferase (HMR_9549), EC 2.1.1.98
   Peptide-2-[3-Carboxy-3-(Methylammonio)Propyl]-L-Histidine + S-Adenosyl-L-homocysteine + proton <-> Peptide-2-(3-Carboxy-3-Aminopropyl)-L-Histidine + S-Adenosyl-L-methionine  (cytosol)
   Genes: WP_000068701.1

8. alcohol:NAD+ oxidoreductase (OHNADOR)
   2-Hydroxymethylnaphthalene + Nicotinamide adenine dinucleotide <-> 2-Naphthaldehyde + proton + Nicotinamide adenine dinucleotide - reduced  (cytosol)
   Genes: WP_000855625.1 or ECMP0210173_RS02660 or ECMP0210173_RS07635 or ECMP0210173_RS21280 or ECMP0210173_RS25040 or ECMP0210173_RS08925 or WP_001058802.1

9. alcohol:NAD+ oxidoreductase (OHOR)
   1-Hydroxymethylnaphthalene + Nicotinamide adenine dinucleotide <-> 1-Naphthaldehyde + proton + Nicotinamide adenine dinucleotide - reduced  (cytosol)
   Genes: WP_000855625.1 or ECMP0210173_RS07635 or ECMP0210173_RS02660 or ECMP0210173_RS21280 or ECMP0210173_RS08925 or ECMP0210173_RS25040 or WP_001058802.1

10. Orthophosphoric-monoester phosphohydrolase (alkaline optimum) (OPMEPH)
   Water + Phosphate monoester <-> proton + alcohol + hydrogenphosphate  (cytosol)
   Genes: WP_000985541.1

11. NAD+:peptide-diphthamide N-(ADP-D-ribosyl)transferase (PDT)
   Nicotinamide adenine dinucleotide + Peptide diphthamide <-> proton + Nicotinamide + Peptide N-(ADP-D-ribosyl)diphthamide  (cytosol)
   Genes: WP_001412350.1 or ECMP0210173_RS01220

12. primary_alcohol:NAD+ oxidoreductase (POHNADOR)
   Primary alcohol + Nicotinamide adenine dinucleotide <-> Aldehyde + proton + Nicotinamide adenine dinucleotide - reduced  (cytosol)
   Genes: ECMP0210173_RS21280 or WP_000855625.1 or ECMP0210173_RS07635 or ECMP0210173_RS02660 or ECMP0210173_RS08925 or ECMP0210173_RS25040 or WP_001058802.1

13. [Acetyl-CoA carboxylase] phosphate phosphohydrolase (PPH)
   [Acetyl-CoA carboxylase] phosphate + Water <-> [Acetyl-CoA carboxylase] + proton + hydrogenphosphate  (cytosol)
   Genes: WP_001689781.1 or WP_000057871.1

14. Peroxidase (Multiple Substrates) (PRDX), EC 1.11.1.21, 1.11.1.6, 1.11.1.7
   Hydrogen peroxide + methanol -> formaldehyde + 2 Water  (cytosol)
   Genes: (ECMP0210173_RS10655 or ECMP0210173_RS23405) or (WP_001199463.1 or ECMP0210173_RS23405)

15. Secondary_alcohol:NAD+ oxidoreductase (SOHOR)
   Secondary alcohol + Nicotinamide adenine dinucleotide <-> proton + Ketone + Nicotinamide adenine dinucleotide - reduced  (cytosol)
   Genes: WP_000855625.1 or ECMP0210173_RS07635 or ECMP0210173_RS02660 or ECMP0210173_RS21280 or ECMP0210173_RS08925 or ECMP0210173_RS25040 or WP_001058802.1